Pathway: Degradation of aromatic compounds - Clostridium sp. AWRP
KEGG pathway clos01220
Organism: Clostridium sp. AWRP (Prokaryotes > Bacteria > Clostridia > Clostridium)
Genes are placed on KEGG's reference pathway by orthology. The organism may not use every step.
Class: Pathway map

## Reactions
  2-Hydroxymuconate <=> gamma-Oxalocrotonate (R03966, EC 5.3.2.6). Catalysed by 4-oxalocrotonate tautomerase: DMR38_16345, DMR38_19210.
  Acetaldehyde => Acetyl-CoA. Acetaldehyde + CoA + NAD+ <=> Acetyl-CoA + NADH + H+ (R00228, EC 1.2.1.10). Catalysed by acetaldehyde dehydrogenase / alcohol dehydrogenase: adhE (DMR38_08340), adhE (DMR38_08345).
  2-Hydroxy-5-methyl-cis,cis-muconate <=> 2-Oxo-5-methyl-cis-muconate (R05389, EC 5.3.2.6). Catalysed by 4-oxalocrotonate tautomerase: DMR38_16345, DMR38_19210.
  4-Methylbenzyl alcohol => p-Tolualdehyde. 4-Methylbenzyl alcohol + NAD+ <=> p-Tolualdehyde + NADH + H+ (R05282, EC 1.1.1.90). Catalysed by aryl-alcohol dehydrogenase: DMR38_08170, DMR38_19235.
  2-Methylbenzyl alcohol => 2-Methylbenzaldehyde. 2-Methylbenzyl alcohol + NAD+ <=> 2-Methylbenzaldehyde + NADH + H+ (R05348, EC 1.1.1.90). Catalysed by aryl-alcohol dehydrogenase: DMR38_08170, DMR38_19235.
  3-Methylbenzyl alcohol => 3-Methylbenzaldehyde. 3-Methylbenzyl alcohol + NAD+ <=> 3-Methylbenzaldehyde + NADH + H+ (R05347, EC 1.1.1.90). Catalysed by aryl-alcohol dehydrogenase: DMR38_08170, DMR38_19235.
  Benzyl alcohol => Benzaldehyde. Benzyl alcohol + NAD+ <=> Benzaldehyde + NADH + H+ (R01763, EC 1.1.1.90). Catalysed by aryl-alcohol dehydrogenase: DMR38_08170, DMR38_19235.
  2-Carboxy-2,5-dihydro-5-oxofuran-2-acetate => 2-Oxo-2,3-dihydrofuran-5-acetate. 2-Carboxy-2,5-dihydro-5-oxofuran-2-acetate <=> 2-Oxo-2,3-dihydrofuran-5-acetate + CO2 (R03470, EC 4.1.1.44). Catalysed by 4-carboxymuconolactone decarboxylase: DMR38_07195, DMR38_13270.
  Phenol => 4-Hydroxybenzoate. 4-Hydroxybenzoate <=> Phenol + CO2 (R01238, EC 4.1.1.61). Catalysed by flavin prenyltransferase: DMR38_08890.
  1-Hydroxymethylnaphthalene => 1-Naphthaldehyde. 1-Hydroxymethylnaphthalene + NAD+ <=> 1-Naphthaldehyde + NADH + H+ (R06917, EC 1.1.1.1). Catalysed by acetaldehyde dehydrogenase / alcohol dehydrogenase: adhE.
  (2-Naphthyl)methanol => 2-Naphthaldehyde. (2-Naphthyl)methanol + NAD+ <=> 2-Naphthaldehyde + NADH + H+ (R06927, EC 1.1.1.1). Catalysed by acetaldehyde dehydrogenase / alcohol dehydrogenase: adhE.
